Transport, Inner Membrane in Escherichia coli str. K-12 substr. MG1655
Subsystem of iteration3_140601_iDM2014 (dmccloskey/SBaaS), a genome-scale metabolic model of Escherichia coli str. K-12 substr. MG1655. It holds 18 reactions and 28 genes.

1. 5-Methylthio-D-ribose transport via proton symport (periplasm)
   5-Methylthio-D-ribose [cytoplasm] + H+ [cytoplasm] => 5-Methylthio-D-ribose [periplasm] + H+ [periplasm]

2. D-alanyl-D-alanine (DalaDala) transport via ABC system (periplasm)
   D-Alanyl-D-alanine [periplasm] + H2O [cytoplasm] + ATP [cytoplasm] => Phosphate [cytoplasm] + D-Alanyl-D-alanine [cytoplasm] + ADP [cytoplasm] + H+ [cytoplasm]
   Genes: (ddpA and ddpB and ddpC and ddpD and ddpF) or (dppA and dppB and dppC and dppD and dppF)

3. Cob(1)alamin transport via ABC system (periplasm), EC 3.6.3.33
   H2O [cytoplasm] + Cob(I)alamin [periplasm] + ATP [cytoplasm] => Cob(I)alamin [cytoplasm] + Phosphate [cytoplasm] + ADP [cytoplasm] + H+ [cytoplasm]
   Genes: btuC and btuD and btuF

4. D-alanine transport in via proton symport (periplasm)
   D-Alanine [periplasm] + H+ [periplasm] => D-Alanine [cytoplasm] + H+ [cytoplasm]
   Genes: cycA

5. D-glucose transport via PEP:Pyr PTS (periplasm)
   D-Glucose [periplasm] + Phosphoenolpyruvate [cytoplasm] => Pyruvate [cytoplasm] + D-Glucose 6-phosphate [cytoplasm]
   Genes: (crr and malX and ptsH and ptsI) or (crr and ptsG and ptsH and ptsI) or (manX and manY and manZ and ptsH and ptsI)

6. phosphatidylethanolamine transport via ABC system (n-C16:0, periplasm)
   H2O [cytoplasm] + phosphatidylethanolamine (dihexadecanoyl, n-C16:0) [cytoplasm] + ATP [cytoplasm] => Phosphate [cytoplasm] + phosphatidylethanolamine (dihexadecanoyl, n-C16:0) [periplasm] + ADP [cytoplasm] + H+ [cytoplasm]
   Genes: msbA

7. phosphatidylethanolamine transport via ABC system (n-C16:1, periplasm)
   H2O [cytoplasm] + phosphatidylethanolamine (dihexadec-9enoyl, n-C16:1) [cytoplasm] + ATP [cytoplasm] => phosphatidylethanolamine (dihexadec-9enoyl, n-C16:1) [periplasm] + Phosphate [cytoplasm] + ADP [cytoplasm] + H+ [cytoplasm]
   Genes: msbA

8. phosphatidylethanolamine transport via ABC system (n-C18:1, periplasm)
   phosphatidylethanolamine (dioctadec-11-enoyl, n-C18:1) [cytoplasm] + H2O [cytoplasm] + ATP [cytoplasm] => Phosphate [cytoplasm] + ADP [cytoplasm] + H+ [cytoplasm] + phosphatidylethanolamine (dioctadec-11-enoyl, n-C18:1) [periplasm]
   Genes: msbA

9. phosphatidylglycerol transport via ABC system (n-C16:0, periplasm)
   H2O [cytoplasm] + Phosphatidylglycerol (dihexadecanoyl, n-C16:0) [cytoplasm] + ATP [cytoplasm] => Phosphate [cytoplasm] + Phosphatidylglycerol (dihexadecanoyl, n-C16:0) [periplasm] + ADP [cytoplasm] + H+ [cytoplasm]
   Genes: msbA

10. phosphatidylglycerol transport via ABC system (n-C16:1, periplasm)
   H2O [cytoplasm] + Phosphatidylglycerol (dihexadec-9-enoyl, n-C16:1) [cytoplasm] + ATP [cytoplasm] => Phosphatidylglycerol (dihexadec-9-enoyl, n-C16:1) [periplasm] + Phosphate [cytoplasm] + ADP [cytoplasm] + H+ [cytoplasm]
   Genes: msbA

11. phosphatidylglycerol transport via ABC system (n-C18:1, periplasm)
   Phosphatidylglycerol (dioctadec-11-enoyl, n-C18:1) [cytoplasm] + H2O [cytoplasm] + ATP [cytoplasm] => Phosphate [cytoplasm] + Phosphatidylglycerol (dioctadec-11-enoyl, n-C18:1) [periplasm] + ADP [cytoplasm] + H+ [cytoplasm]
   Genes: msbA

12. ACt2rpp_reverse
   Acetate [cytoplasm] + H+ [cytoplasm] => Acetate [periplasm] + H+ [periplasm]

13. CO2tpp_reverse
   CO2 [cytoplasm] => CO2 [periplasm]
   Genes: none (spontaneous)

14. GLYCtpp_reverse
   Glycerol [periplasm] => Glycerol [cytoplasm]
   Genes: glpF (can also be spontaneous)

15. H2Otpp_reverse
   H2O [cytoplasm] => H2O [periplasm]
   Genes: aqpZ (can also be spontaneous)

16. MEOHtrpp_reverse
   Methanol [cytoplasm] => Methanol [periplasm]
   Genes: none (spontaneous)

17. L-serine via sodium symport (periplasm)
   Sodium [periplasm] + L-Serine [periplasm] => Sodium [cytoplasm] + L-Serine [cytoplasm]
   Genes: sstT

18. SERt2rpp_reverse
   L-Serine [cytoplasm] + H+ [cytoplasm] => L-Serine [periplasm] + H+ [periplasm]
   Genes: sdaC or tdcC

Genes: ddpA, ddpB, ddpC, ddpD, ddpF, dppA, dppB, dppC, dppD, dppF, btuC, btuD, btuF, cycA, crr, malX, ptsH, ptsI, ptsG, manX, manY, manZ, msbA, sstT, glpF, aqpZ, sdaC, tdcC